Generated by homology with MetaCyc database (JunGeng/Microbiota-D3): poly(ribitol phosphate) wall teichoic acid biosynthesis II (S. aureus)
Organism: Streptococcus parasanguinis ATCC 15912
5 reactions and 5 genes.

reaction | equation | compartment | EC | gene rule | PMID
GLCNACPTRANS-RXN: undecaprenyl-phosphate N-acetylglucosaminyl 1-phosphate transferase;UDP-N-acetylglucosaminemdashundecaprenyl-phosphate N-acetylglucosaminephosphotransferase | di-trans,octa-cis-undecaprenyl phosphate + UDP-N-acetyl-alpha-D-glucosamine => N-acetyl-alpha-D-glucosaminyldiphospho-ditrans,octacis-undecaprenol + UMP | system | 2.7.8.33 | HMPREF0833_RS09645 | -
TEICHOICSYN2-RXN: N-acetylglucosaminyldiphosphoundecaprenol N-acetyl-beta-D-mannosaminyltransferase;UDP-N-acetylmannosamine transferase | N-acetyl-alpha-D-glucosaminyldiphospho-ditrans,octacis-undecaprenol + UDP-N-acetyl-alpha-D-mannosamine => ManNAc-GlcNAc-PP-undecaprenol + H+ + UDP | system | 2.4.1.187 | HMPREF0833_RS06775 | -
UDPGLCNACEPIM-RXN: UDP-N-acetylglucosamine 2-epimerase;UDP-N-acetyl glucosamine 2-epimerase | UDP-N-acetyl-alpha-D-glucosamine <=> UDP-N-acetyl-alpha-D-mannosamine | system | 5.1.3.14 | wecB or wecB | -
RXN-18013: D-alanine carrier protein:PG D-alanyltransferase | D-Ala-DltC + L-1-PHOSPHATIDYL-GLYCEROL => 1-Phosphatidyl-2-O-D-Ala-Glycerol + ACP | system | - | dltD | -
RXN-18014: D-alanine--[D-alanyl carrier protein] ligase;D-alanine--[D-alanine carrier protein] ligase | ATP + D-alanine + ACP => AMP + D-Ala-DltC + diphosphate | system | 6.2.1.54 | dltA | -